One subsystem of Bacteroides_52 (cgj-tang/MAMBO_MCMC_run), a genome-scale metabolic model of an organism or community that the file does not name: 12 reactions and 13 genes.
The model file names no subsystems; reactions are grouped by the subsystem or pathway that their identifiers have in BiGG, VMH, KEGG or MetaCyc, so a group may be only a fragment of its pathway.

- H2O + S-Adenosyl-homocysteine <-> Adenine + S-Ribosylhomocysteine in the cytosol_0. S-Adenosyl-L-homocysteine homocysteinylribohydrolase (EC 3.2.2.9), encoded by (kb|g.3043.peg.1683) and (kb|g.3043.peg.1683).
- H2O + 5-Methylthioadenosine <-> Adenine + 5-Methylthio-D-ribose in the cytosol_0. Methylthioadenosine methylthioribohydrolase (EC 3.2.2.16, 3.2.2.9), encoded by (kb|g.3043.peg.1683) and (kb|g.3043.peg.1683).
- Succinyl-CoA + L-Homoserine -> CoA + O-Succinyl-L-homoserine in the cytosol_0. Succinyl-CoA:L-homoserine O-succinyltransferase (EC 2.3.1.46), encoded by kb|g.3043.peg.5.
- H2S + O-Succinyl-L-homoserine -> Succinate + H+ + Homocysteine in the cytosol_0. O-Succinyl-L-homoserine succinate-lyase (adding cysteine) (EC 2.5.1.-, 2.5.1.48), encoded by (kb|g.3043.peg.1040) or (kb|g.3043.peg.2030).
- Homocysteine + 5-Methyltetrahydrofolate <-> L-Methionine + Tetrahydrofolate in the cytosol_0. 5-Methyltetrahydrofolate:L-homocysteine S-methyltransferase (EC 2.1.1.13), encoded by (kb|g.3043.peg.3929) or ((kb|g.3043.peg.2642) or (kb|g.3043.peg.3931)).
- H2O + ATP + L-Methionine -> Phosphate + PPi + S-Adenosyl-L-methionine in the cytosol_0. ATP:L-methione S-adenosyltransferase (EC 2.5.1.6), encoded by kb|g.3043.peg.1399.
- H2O + L-Methionine + trdox <-> L-Methionine S-oxide + trdrd in the cytosol_0. L-methionine:oxidized-thioredoxin S-oxidoreductase (EC 1.8.4.13, 1.8.4.14), encoded by kb|g.3043.peg.3545.
- H2S2O3 + O-Acetyl-L-homoserine + trdrd -> Acetate + Sulfite + Homocysteine + trdox in the cytosol_0. O-Acetyl-L-homoserine acetate-lyase (adding methanethiol), encoded by (kb|g.3043.peg.1040) or (kb|g.3043.peg.2030).
- Acetyl-CoA + L-Serine -> CoA + O-Acetyl-L-serine in the cytosol_0. serine O-acetyltransferase (EC 2.3.1.30), encoded by kb|g.3043.peg.1193.
- H2S + O-Acetyl-L-serine -> Acetate + H+ + L-Cysteine in the cytosol_0. O3-Acetyl-L-serine acetate-lyase (adding hydrogen sulfide) (EC 2.5.1.47, 2.5.1.65), encoded by kb|g.3043.peg.3793.
- H2O + L-Cysteine -> NH3 + Pyruvate + H2S in the cytosol_0. L-Cysteine L-homocysteine-lyase (deaminating) (EC 4.1.99.1, 4.4.1.1, 4.4.1.28), encoded by (kb|g.3043.peg.3488) or (kb|g.3043.peg.124).
- H2S + O-Acetyl-L-homoserine -> Acetate + H+ + Homocysteine in the cytosol_0. O-Acetyl-L-homoserine acetate-lyase (adding methanethiol) (EC 2.5.1.49, 4.2.99.10), encoded by (kb|g.3043.peg.1040) or (kb|g.3043.peg.2030).

Subsystem: Cysteine and methionine metabolism